Biosynthesis of secondary metabolites - Mucilaginibacter aureus
KEGG pathway maue01110
Organism: Mucilaginibacter aureus (Prokaryotes > Bacteria > Bacteroidota > Mucilaginibacter)
Derived from the reference map by orthology, which does not show that the pathway is active here.
Only part of this genome's gene assignments is listed here.
Class: Pathway map

[Histidine biosynthesis, PRPP => histidine (module M00026, complete in this genome)]
1. 5-Phospho-alpha-D-ribose 1-diphosphate <=> 1-(5-Phospho-D-ribosyl)-ATP. Reaction R01071.
2. 1-(5-Phospho-D-ribosyl)-ATP <=> Phosphoribosyl-AMP. Reaction R04035.
3. Phosphoribosyl-AMP <=> 5-(5-Phospho-D-ribosylaminoformimino)-1-(5-phosphoribosyl)-imidazole-4-carboxamide. Reaction R04037.
4. 5-(5-Phospho-D-ribosylaminoformimino)-1-(5-phosphoribosyl)-imidazole-4-carboxamide <=> N-(5'-Phospho-D-1'-ribulosylformimino)-5-amino-1-(5''-phospho-D-ribosyl)-4-imidazolecarboxamide. Reaction R04640.
5. N-(5'-Phospho-D-1'-ribulosylformimino)-5-amino-1-(5''-phospho-D-ribosyl)-4-imidazolecarboxamide <=> D-erythro-1-(Imidazol-4-yl)glycerol 3-phosphate. Reaction R04558.
6. D-erythro-1-(Imidazol-4-yl)glycerol 3-phosphate <=> 3-(Imidazol-4-yl)-2-oxopropyl phosphate. D-erythro-1-(Imidazol-4-yl)glycerol 3-phosphate <=> 3-(Imidazol-4-yl)-2-oxopropyl phosphate + H2O (R03457, EC 4.2.1.19). Catalysed by imidazoleglycerol-phosphate dehydratase / histidinol-phosphatase: hisB (ACFGVR_18430).
7. 3-(Imidazol-4-yl)-2-oxopropyl phosphate <=> L-Histidinol phosphate. L-Histidinol phosphate + 2-Oxoglutarate <=> 3-(Imidazol-4-yl)-2-oxopropyl phosphate + L-Glutamate (R03243, EC 2.6.1.9). Catalysed by histidinol-phosphate aminotransferase: hisC (ACFGVR_18435).
8. L-Histidinol phosphate <=> L-Histidinol. L-Histidinol phosphate + H2O <=> L-Histidinol + Orthophosphate (R03013, EC 3.1.3.15). Catalysed by imidazoleglycerol-phosphate dehydratase / histidinol-phosphatase: hisB.
9. L-Histidinol <=> L-Histidinal. L-Histidinol + NAD+ <=> L-Histidinal + NADH + H+ (R03012, EC 1.1.1.23). Catalysed by histidinol dehydrogenase: hisD (ACFGVR_18445).
10. L-Histidinal <=> L-Histidine. L-Histidinal + H2O + NAD+ <=> L-Histidine + NADH + H+ (R01163, EC 1.1.1.23). Catalysed by histidinol dehydrogenase: hisD.

[Heme biosynthesis, plants and bacteria, glutamate => heme (module M00121, partly present)]
1. L-Glutamate <=> L-Glutamyl-tRNA(Glu). Reaction R05578.
2. L-Glutamyl-tRNA(Glu) <=> (S)-4-Amino-5-oxopentanoate. L-Glutamyl-tRNA(Glu) + NADPH + H+ <=> (S)-4-Amino-5-oxopentanoate + tRNA(Glu) + NADP+ (R04109, EC 1.2.1.70). Catalysed by glutamyl-tRNA reductase: hemA (ACFGVR_14735).
3. (S)-4-Amino-5-oxopentanoate <=> 5-Aminolevulinate. Reaction R02272.
4. 5-Aminolevulinate <=> Porphobilinogen. 2 5-Aminolevulinate <=> Porphobilinogen + 2 H2O (R00036, EC 4.2.1.24). Catalysed by porphobilinogen synthase: hemB (ACFGVR_14755).
5. Porphobilinogen <=> Hydroxymethylbilane. 4 Porphobilinogen + H2O <=> Hydroxymethylbilane + 4 Ammonia (R00084, EC 2.5.1.61). Catalysed by hydroxymethylbilane synthase: hemC (ACFGVR_14750).
6. Hydroxymethylbilane <=> Uroporphyrinogen III. Reaction R03165.
7. Uroporphyrinogen III <=> Coproporphyrinogen III. Uroporphyrinogen III <=> Coproporphyrinogen III + 4 CO2 (R03197, EC 4.1.1.37). Catalysed by uroporphyrinogen decarboxylase: hemE (ACFGVR_14780).
8. Coproporphyrinogen III <=> Protoporphyrinogen IX. Coproporphyrinogen III + Oxygen <=> Protoporphyrinogen IX + 2 CO2 + 2 H2O (R03220, EC 1.3.3.3). Catalysed by coproporphyrinogen III oxidase: hemF (ACFGVR_19285). Alternatively: Coproporphyrinogen III + 2 S-Adenosyl-L-methionine <=> Protoporphyrinogen IX + 2 CO2 + 2 L-Methionine + 2 5'-Deoxyadenosine (R06895, EC 1.3.98.3). Catalysed by oxygen-independent coproporphyrinogen III oxidase: hemN (ACFGVR_12685).
9. Protoporphyrinogen IX => Protoporphyrin. Reaction R03222 or R09489 or R12605.
10. Protoporphyrin <=> Heme. Reaction R00310.

[Ornithine-ammonia cycle (module M00978, partly present)]
1. Ammonia <=> L-Glutamine. Reaction R00253.
2. L-Glutamine <=> Carbamoyl phosphate. 2 ATP + L-Glutamine + HCO3- + H2O <=> 2 ADP + Orthophosphate + L-Glutamate + Carbamoyl phosphate (R00575, EC 6.3.5.5). Catalysed by carbamoyl-phosphate synthase large subunit: carB (ACFGVR_08040); carbamoyl-phosphate synthase small subunit: carA (ACFGVR_05520).
3. Carbamoyl phosphate <=> L-Citrulline. Reaction R01398.
4. L-Citrulline <=> N-(L-Arginino)succinate. ATP + L-Citrulline + L-Aspartate <=> AMP + Diphosphate + N-(L-Arginino)succinate (R01954, EC 6.3.4.5). Catalysed by argininosuccinate synthase: argG (ACFGVR_14470).
5. N-(L-Arginino)succinate <=> L-Arginine. N-(L-Arginino)succinate <=> Fumarate + L-Arginine (R01086, EC 4.3.2.1). Catalysed by argininosuccinate lyase: argH (ACFGVR_17160).
6. L-Arginine <=> CO2 + Ammonia. Reaction R13308.

[Further reactions]
Pyruvate <=> (S)-2-Acetolactate. (S)-2-Acetolactate + CO2 <=> 2 Pyruvate (R00226, EC 2.2.1.6). Catalysed by acetolactate synthase I/III small subunit: ilvN (ACFGVR_23415).
2-Oxobutanoate <=> (S)-2-Aceto-2-hydroxybutanoate. Pyruvate + 2-Oxobutanoate <=> (S)-2-Aceto-2-hydroxybutanoate + CO2 (R08648, EC 2.2.1.6). Catalysed by acetolactate synthase I/III small subunit: ilvN.
Glycine <=> Ammonia. Glycine + Tetrahydrofolate + NAD+ <=> 5,10-Methylenetetrahydrofolate + Ammonia + CO2 + NADH + H+ (R01221, EC 1.4.1.27). Catalysed by dihydrolipoyl dehydrogenase: lpdA (ACFGVR_08085), lpdA (ACFGVR_11965); glycine cleavage system T protein (aminomethyltransferase): gcvT (ACFGVR_06985).
5-Amino-6-(1-D-ribitylamino)uracil + L-3,4-Dihydroxybutan-2-one 4-phosphate <=> 6,7-Dimethyl-8-(D-ribityl)lumazine. 5-Amino-6-(1-D-ribitylamino)uracil + L-3,4-Dihydroxybutan-2-one 4-phosphate <=> 6,7-Dimethyl-8-(D-ribityl)lumazine + 2 H2O + Orthophosphate (R04457, EC 2.5.1.78). Catalysed by 6,7-dimethyl-8-ribityllumazine synthase: ribH (ACFGVR_09665).
2-C-Methyl-D-erythritol 2,4-cyclodiphosphate <=> 1-Hydroxy-2-methyl-2-butenyl 4-diphosphate. 2-C-Methyl-D-erythritol 2,4-cyclodiphosphate + 2 Reduced ferredoxin <=> 1-Hydroxy-2-methyl-2-butenyl 4-diphosphate + H2O + 2 Oxidized ferredoxin (R08689, EC 1.17.7.1). Catalysed by (E)-4-hydroxy-3-methylbut-2-enyl-diphosphate synthase: ispG (ACFGVR_14690).
2-C-Methyl-D-erythritol 2,4-cyclodiphosphate <=> 1-Hydroxy-2-methyl-2-butenyl 4-diphosphate. 1-Hydroxy-2-methyl-2-butenyl 4-diphosphate + H2O + Oxidized flavodoxin <=> 2-C-Methyl-D-erythritol 2,4-cyclodiphosphate + Reduced flavodoxin (R10859, EC 1.17.7.3). Catalysed by (E)-4-hydroxy-3-methylbut-2-enyl-diphosphate synthase: ispG.
Uroporphyrinogen III <=> Precorrin 2. 2 S-Adenosyl-L-methionine + Uroporphyrinogen III <=> 2 S-Adenosyl-L-homocysteine + Precorrin 2 (R03194, EC 2.1.1.107). Catalysed by uroporphyrin-III C-methyltransferase: cobA (ACFGVR_18080).
L-Methionine <=> S-Adenosyl-L-methionine. Orthophosphate + Diphosphate + S-Adenosyl-L-methionine <=> ATP + L-Methionine + H2O (R00177, EC 2.5.1.6). Catalysed by S-adenosylmethionine synthetase: metK (ACFGVR_05720).
L-Aspartate <=> 4-Phospho-L-aspartate. ATP + L-Aspartate <=> ADP + 4-Phospho-L-aspartate (R00480, EC 2.7.2.4). Catalysed by bifunctional aspartokinase / homoserine dehydrogenase 1: thrA (ACFGVR_07195).
(2S,4S)-4-Hydroxy-2,3,4,5-tetrahydrodipicolinate <=> 2,3,4,5-Tetrahydrodipicolinate. 2,3,4,5-Tetrahydrodipicolinate + NAD+ + H2O <=> (2S,4S)-4-Hydroxy-2,3,4,5-tetrahydrodipicolinate + NADH + H+ (R04198, EC 1.17.1.8). Catalysed by 4-hydroxy-tetrahydrodipicolinate reductase: dapB (ACFGVR_10690).
(2S,4S)-4-Hydroxy-2,3,4,5-tetrahydrodipicolinate <=> 2,3,4,5-Tetrahydrodipicolinate. 2,3,4,5-Tetrahydrodipicolinate + NADP+ + H2O <=> (2S,4S)-4-Hydroxy-2,3,4,5-tetrahydrodipicolinate + NADPH + H+ (R04199, EC 1.17.1.8). Catalysed by 4-hydroxy-tetrahydrodipicolinate reductase: dapB.
LL-2,6-Diaminoheptanedioate <=> meso-2,6-Diaminoheptanedioate (R02735, EC 5.1.1.7). Catalysed by diaminopimelate epimerase: dapF (ACFGVR_09170).
2-Dehydro-3-deoxy-D-arabino-heptonate 7-phosphate <=> 3-Dehydroquinate. 2-Dehydro-3-deoxy-D-arabino-heptonate 7-phosphate <=> 3-Dehydroquinate + Orthophosphate (R03083, EC 4.2.3.4). Catalysed by 3-dehydroquinate synthase: aroB (ACFGVR_21010).
3-Dehydroquinate <=> 3-Dehydroshikimate. 3-Dehydroquinate <=> 3-Dehydroshikimate + H2O (R03084, EC 4.2.1.10). Catalysed by 3-dehydroquinate dehydratase II: aroQ (ACFGVR_19400).
D-Glucose 1-phosphate <=> ADP-glucose. ATP + D-Glucose 1-phosphate <=> Diphosphate + ADP-glucose (R00948, EC 2.7.7.27). Catalysed by glucose-1-phosphate adenylyltransferase: ACFGVR_05060.
(R)-Pantoate + beta-Alanine <=> Pantothenate. ATP + (R)-Pantoate + beta-Alanine <=> AMP + Diphosphate + Pantothenate (R02473, EC 6.3.2.1). Catalysed by pantoate--beta-alanine ligase: panC (ACFGVR_08020).
L-Aspartate 4-semialdehyde <=> L-Homoserine. L-Homoserine + NAD+ <=> L-Aspartate 4-semialdehyde + NADH + H+ (R01773, EC 1.1.1.3). Catalysed by bifunctional aspartokinase / homoserine dehydrogenase 1: thrA.
L-Aspartate 4-semialdehyde <=> L-Homoserine. L-Homoserine + NADP+ <=> L-Aspartate 4-semialdehyde + NADPH + H+ (R01775, EC 1.1.1.3). Catalysed by bifunctional aspartokinase / homoserine dehydrogenase 1: thrA.
dTDP-4-oxo-6-deoxy-D-glucose <=> dTDP-4-amino-4,6-dideoxy-D-glucose. dTDP-4-amino-4,6-dideoxy-D-glucose + 2-Oxoglutarate <=> dTDP-4-oxo-6-deoxy-D-glucose + L-Glutamate (R02773, EC 2.6.1.33). Catalysed by dTDP-4-amino-4,6-dideoxy-D-glucose/dTDP-4-amino-2,4-dideoxy-beta-L-xylose transaminase: ACFGVR_13465.
Phenylpyruvate <=> L-Phenylalanine. L-Phenylalanine + 2-Oxoglutarate <=> Phenylpyruvate + L-Glutamate (R00694, EC 2.6.1.9). Catalysed by histidinol-phosphate aminotransferase: hisC.
alpha-Isopropylmalate <=> 2-Isopropylmaleate. alpha-Isopropylmalate <=> 2-Isopropylmaleate + H2O (R03968, EC 4.2.1.33). Catalysed by 3-isopropylmalate/(R)-2-methylmalate dehydratase small subunit: leuD (ACFGVR_23440).
(2R,3S)-3-Isopropylmalate <=> 2-Isopropylmaleate. (2R,3S)-3-Isopropylmalate <=> 2-Isopropylmaleate + H2O (R04001, EC 4.2.1.33). Catalysed by 3-isopropylmalate/(R)-2-methylmalate dehydratase small subunit: leuD.
(2R,3S)-3-Isopropylmalate <=> (2S)-2-Isopropyl-3-oxosuccinate. (2R,3S)-3-Isopropylmalate + NAD+ <=> (2S)-2-Isopropyl-3-oxosuccinate + NADH + H+ (R04426, EC 1.1.1.85). Catalysed by 3-isopropylmalate dehydrogenase: leuB (ACFGVR_23450).
Acetyl-CoA <=> Malonyl-CoA. ATP + Acetyl-CoA + HCO3- <=> ADP + Orthophosphate + Malonyl-CoA (R00742, EC 6.4.1.2). Catalysed by acetyl-CoA carboxylase, biotin carboxylase subunit: accC (ACFGVR_02650), accC (ACFGVR_10265); acetyl-CoA carboxylase carboxyl transferase subunit beta: accD (ACFGVR_23195).
Acetate <=> Acetyl-CoA. ATP + Acetate + CoA <=> AMP + Diphosphate + Acetyl-CoA (R00235, EC 6.2.1.1). Catalysed by acetyl-CoA synthetase: acs (ACFGVR_10770).
Pyruvate <=> Phosphoenolpyruvate. ATP + Pyruvate <=> ADP + Phosphoenolpyruvate (R00200, EC 2.7.1.40). Catalysed by pyruvate kinase: pyk (ACFGVR_02490).
Pyruvate <=> Acetyl-CoA. Pyruvate + CoA + NAD+ <=> Acetyl-CoA + CO2 + NADH + H+ (R00209, EC 1.2.1.104). Catalysed by dihydrolipoyl dehydrogenase: lpdA.
Sinapyl alcohol <=> Syringyl lignin (R03919, EC 1.11.1.21). Catalysed by catalase-peroxidase: katG (ACFGVR_06730).
L-Tyrosine <=> 3-(4-Hydroxyphenyl)pyruvate. L-Tyrosine + 2-Oxoglutarate <=> 3-(4-Hydroxyphenyl)pyruvate + L-Glutamate (R00734, EC 2.6.1.9). Catalysed by histidinol-phosphate aminotransferase: hisC.
Coniferyl alcohol <=> Guaiacyl lignin (R02596, EC 1.11.1.21). Catalysed by catalase-peroxidase: katG.
4-Coumaryl alcohol <=> p-Hydroxyphenyl lignin (R04007, EC 1.11.1.21). Catalysed by catalase-peroxidase: katG.
3-[(1-Carboxyvinyl)oxy]benzoate <=> 6-Amino-6-deoxyfutalosine. S-Adenosyl-L-methionine + 3-[(1-Carboxyvinyl)oxy]benzoate + H2O <=> 6-Amino-6-deoxyfutalosine + L-Methionine + HCO3- (R10667, EC 2.5.1.120). Catalysed by aminodeoxyfutalosine synthase: mqnE (ACFGVR_17420).
Dehypoxanthine futalosine <=> Cyclic dehypoxanthine futalosine. Dehypoxanthine futalosine + S-Adenosyl-L-methionine <=> Cyclic dehypoxanthine futalosine + 5'-Deoxyadenosine + L-Methionine (R08588, EC 1.21.98.1). Catalysed by cyclic dehypoxanthinyl futalosine synthase: mqnC (ACFGVR_22085).
Cyclic dehypoxanthine futalosine <=> 1,4-Dihydroxy-6-naphthoate. Cyclic dehypoxanthine futalosine <=> 1,4-Dihydroxy-6-naphthoate + Glycerone (R08589, EC 4.1.99.29). Catalysed by 5,8-dihydroxy-2-naphthoate synthase: ACFGVR_07085.
Futalosine <=> Dehypoxanthine futalosine. Futalosine + H2O <=> Dehypoxanthine futalosine + Hypoxanthine (R08587, EC 3.2.2.26). Catalysed by futalosine hydrolase: mqnB (ACFGVR_07090).
2-Oxoglutarate <=> Succinyl-CoA. 2-Oxoglutarate + CoA + NAD+ <=> Succinyl-CoA + CO2 + NADH + H+ (R08549, EC 1.2.1.105). Catalysed by dihydrolipoyl dehydrogenase: lpdA.
L-Glutamate <=> 2-Oxoglutarate. 2 L-Glutamate + NADP+ <=> L-Glutamine + 2-Oxoglutarate + NADPH + H+ (R00114, EC 1.4.1.13). Catalysed by glutamate synthase (NADPH) large chain: gltB (ACFGVR_17470).
L-Glutamate <=> L-Glutamyl 5-phosphate. ATP + L-Glutamate <=> ADP + L-Glutamyl 5-phosphate (R00239, EC 2.7.2.11). Catalysed by glutamate 5-kinase: proB (ACFGVR_18830).
N-Acetyl-L-glutamate <=> N-Acetyl-L-glutamate 5-phosphate. ATP + N-Acetyl-L-glutamate <=> ADP + N-Acetyl-L-glutamate 5-phosphate (R02649, EC 2.7.2.8). Catalysed by acetylglutamate kinase: argB (ACFGVR_14410).
Uroporphyrinogen I <=> Coproporphyrinogen I. Uroporphyrinogen I <=> Coproporphyrinogen I + 4 CO2 (R04972, EC 4.1.1.37). Catalysed by uroporphyrinogen decarboxylase: hemE.
Heme <=> Heme O. Heme + H2O + trans,trans-Farnesyl diphosphate <=> Heme O + Diphosphate (R07411, EC 2.5.1.141). Catalysed by heme o synthase: cyoE (ACFGVR_03570).
O-Phospho-L-serine <=> 3-Phosphonooxypyruvate. O-Phospho-L-serine + 2-Oxoglutarate <=> 3-Phosphonooxypyruvate + L-Glutamate (R04173, EC 2.6.1.52). Catalysed by phosphoserine aminotransferase: serC (ACFGVR_19050).
L-Serine <=> L-Cysteine. L-Serine + Hydrogen sulfide <=> L-Cysteine + H2O (R00891, EC 4.2.1.22). Catalysed by cystathionine beta-synthase: ACFGVR_21595.
L-Serine <=> L-Cystathionine. L-Serine + L-Homocysteine <=> L-Cystathionine + H2O (R01290, EC 4.2.1.22). Catalysed by cystathionine beta-synthase: ACFGVR_21595.
L-Homocysteine <=> L-Methionine. 5-Methyltetrahydropteroyltri-L-glutamate + L-Homocysteine <=> Tetrahydropteroyltri-L-glutamate + L-Methionine (R04405, EC 2.1.1.14). Catalysed by 5-methyltetrahydropteroyltriglutamate--homocysteine methyltransferase: metE (ACFGVR_18365).
2-Phospho-D-glycerate <=> 3-Phospho-D-glycerate (R01518, EC 5.4.2.11). Catalysed by 2,3-bisphosphoglycerate-dependent phosphoglycerate mutase: gpmA (ACFGVR_13095).
Ammonia <=> L-Glutamine. L-Glutamine + H2O <=> L-Glutamate + Ammonia (R00256, EC 3.5.1.2, 6.3.5.5). Catalysed by glutaminase: glsA (ACFGVR_13720); carbamoyl-phosphate synthase large subunit: carB; carbamoyl-phosphate synthase small subunit: carA; phosphoribosylformylglycinamidine synthase subunit PurQ / glutaminase: purQ (ACFGVR_07560).
N-Acetyl-L-glutamate 5-semialdehyde <=> N-Acetyl-L-glutamate 5-phosphate. N-Acetyl-L-glutamate 5-semialdehyde + Orthophosphate + NADP+ <=> N-Acetyl-L-glutamate 5-phosphate + NADPH + H+ (R03443, EC 1.2.1.38). Catalysed by N-acetyl-gamma-glutamyl-phosphate reductase: argC (ACFGVR_14460).
D-Fructose 6-phosphate <=> D-Fructose 1,6-bisphosphate. ATP + D-Fructose 6-phosphate <=> ADP + D-Fructose 1,6-bisphosphate (R00756, EC 2.7.1.11). Catalysed by 6-phosphofructokinase 1: pfkA (ACFGVR_05975), pfkA (ACFGVR_22325).
D-Glyceraldehyde 3-phosphate <=> Glycerone phosphate (R01015, EC 5.3.1.1). Catalysed by triosephosphate isomerase (TIM): tpiA (ACFGVR_14170).
D-Glyceraldehyde 3-phosphate <=> 3-Phospho-D-glyceroyl phosphate. D-Glyceraldehyde 3-phosphate + Orthophosphate + NAD+ <=> 3-Phospho-D-glyceroyl phosphate + NADH + H+ (R01061, EC 1.2.1.12). Catalysed by glyceraldehyde 3-phosphate dehydrogenase (phosphorylating): gap (ACFGVR_22315), gap (ACFGVR_22910).
D-Ribose 5-phosphate <=> D-Ribulose 5-phosphate (R01056, EC 5.3.1.6). Catalysed by ribose 5-phosphate isomerase A: rpiA (ACFGVR_17185).
2-Oxoadipate <=> Glutaryl-CoA. 2-Oxoadipate + CoA + NAD+ <=> Glutaryl-CoA + CO2 + NADH + H+ (R01933, EC 1.2.1.-). Catalysed by dihydrolipoyl dehydrogenase: lpdA.
Chlortetracycline <=> 11a-Hydroxy-7-chlortetracycline. Chlortetracycline + NADPH + H+ + Oxygen <=> 11a-Hydroxy-7-chlortetracycline + NADP+ + H2O (R11526, EC 1.14.13.231). Catalysed by tetracycline 11a-monooxygenase, tetracycline resistance protein: ACFGVR_13565.
(S)-Malate <=> Fumarate. (S)-Malate <=> Fumarate + H2O (R01082, EC 4.2.1.2). Catalysed by fumarate hydratase, class II: fumC (ACFGVR_04845).
beta-D-Glucose 6-phosphate <=> D-Glucono-1,5-lactone 6-phosphate. beta-D-Glucose 6-phosphate + NADP+ <=> D-Glucono-1,5-lactone 6-phosphate + NADPH + H+ (R02736, EC 1.1.1.363, 1.1.1.49). Catalysed by glucose-6-phosphate 1-dehydrogenase: zwf (ACFGVR_17205).
D-Glucono-1,5-lactone 6-phosphate <=> 6-Phospho-D-gluconate. D-Glucono-1,5-lactone 6-phosphate + H2O <=> 6-Phospho-D-gluconate (R02035, EC 3.1.1.31). Catalysed by 6-phosphogluconolactonase: pgl (ACFGVR_17210).
6-Phospho-D-gluconate <=> D-Ribulose 5-phosphate. 6-Phospho-D-gluconate + NADP+ <=> D-Ribulose 5-phosphate + CO2 + NADPH + H+ (R01528, EC 1.1.1.44). Catalysed by 6-phosphogluconate dehydrogenase: gndA (ACFGVR_17200).
6-Phospho-D-gluconate <=> D-Ribulose 5-phosphate. 6-Phospho-D-gluconate + NAD+ <=> D-Ribulose 5-phosphate + CO2 + NADH + H+ (R10221, EC 1.1.1.343). Catalysed by 6-phosphogluconate dehydrogenase: gndA.
beta-D-Glucose 6-phosphate <=> D-Glucono-1,5-lactone 6-phosphate. beta-D-Glucose 6-phosphate + NAD+ <=> D-Glucono-1,5-lactone 6-phosphate + NADH + H+ (R10907, EC 1.1.1.363). Catalysed by glucose-6-phosphate 1-dehydrogenase: zwf.
Starch <=> D-Glucose 1-phosphate. Starch + Orthophosphate <=> Amylose + D-Glucose 1-phosphate (R02111, EC 2.4.1.1). Catalysed by pullulanase: pulA (ACFGVR_07330).
L-Homoserine <=> O-Succinyl-L-homoserine. Succinyl-CoA + L-Homoserine <=> CoA + O-Succinyl-L-homoserine (R01777, EC 2.3.1.46). Catalysed by homoserine O-acetyltransferase/O-succinyltransferase: metX (ACFGVR_17405).
Succinate <=> Succinyl-CoA. ATP + Succinate + CoA <=> ADP + Orthophosphate + Succinyl-CoA (R00405, EC 6.2.1.5). Catalysed by succinyl-CoA synthetase alpha subunit: sucD (ACFGVR_00985); succinyl-CoA synthetase beta subunit: sucC (ACFGVR_22760).
Penicillin <=> Penicilloic acid. Penicillin + H2O <=> Penicilloic acid (R06363, EC 3.5.2.6). Catalysed by beta-lactamase class A: bla (ACFGVR_18405).
IMP <=> 1-(5'-Phosphoribosyl)-5-formamido-4-imidazolecarboxamide. IMP + H2O <=> 1-(5'-Phosphoribosyl)-5-formamido-4-imidazolecarboxamide (R01127, EC 3.5.4.10). Catalysed by phosphoribosylaminoimidazolecarboxamide formyltransferase / IMP cyclohydrolase: purH (ACFGVR_09475).
Xanthosine 5'-phosphate <=> Xanthine. Xanthosine 5'-phosphate + Diphosphate <=> Xanthine + 5-Phospho-alpha-D-ribose 1-diphosphate (R02142, EC 2.4.2.8). Catalysed by hypoxanthine phosphoribosyltransferase: hpt (ACFGVR_07135).
Xanthosine 5'-phosphate <=> Xanthosine. Xanthosine 5'-phosphate + H2O <=> Xanthosine + Orthophosphate (R02719, EC 3.1.3.5). Catalysed by 5'/3'-nucleotidase: surE (ACFGVR_10850).
Sulfate <=> Adenylyl sulfate. ATP + Sulfate <=> Diphosphate + Adenylyl sulfate (R00529, EC 2.7.7.4). Catalysed by sulfate adenylyltransferase subunit 2: cysD (ACFGVR_18590).
5'-Phosphoribosyl-N-formylglycinamide <=> 2-(Formamido)-N1-(5'-phosphoribosyl)acetamidine. ATP + 5'-Phosphoribosyl-N-formylglycinamide + L-Glutamine + H2O <=> ADP + Orthophosphate + 2-(Formamido)-N1-(5'-phosphoribosyl)acetamidine + L-Glutamate (R04463, EC 6.3.5.3). Catalysed by phosphoribosylformylglycinamidine synthase subunit PurS: purS (ACFGVR_12015); phosphoribosylformylglycinamidine synthase subunit PurQ / glutaminase: purQ; phosphoribosylformylglycinamidine synthase subunit PurL: purL (ACFGVR_23025).
1-(5'-Phosphoribosyl)-5-amino-4-(N-succinocarboxamide)-imidazole <=> 1-(5'-Phosphoribosyl)-5-amino-4-imidazolecarboxamide. 1-(5'-Phosphoribosyl)-5-amino-4-(N-succinocarboxamide)-imidazole <=> Fumarate + 1-(5'-Phosphoribosyl)-5-amino-4-imidazolecarboxamide (R04559, EC 4.3.2.2). Catalysed by adenylosuccinate lyase: purB (ACFGVR_18285).
1-(5'-Phosphoribosyl)-5-amino-4-imidazolecarboxamide <=> 1-(5'-Phosphoribosyl)-5-formamido-4-imidazolecarboxamide. 10-Formyltetrahydrofolate + 1-(5'-Phosphoribosyl)-5-amino-4-imidazolecarboxamide <=> Tetrahydrofolate + 1-(5'-Phosphoribosyl)-5-formamido-4-imidazolecarboxamide (R04560, EC 2.1.2.3). Catalysed by phosphoribosylaminoimidazolecarboxamide formyltransferase / IMP cyclohydrolase: purH.
dTDP-4-amino-2,4-dideoxy-beta-L-xylose <=> dTDP-4-oxo-2-deoxy-beta-L-xylose. dTDP-4-amino-2,4-dideoxy-beta-L-xylose + 2-Oxoglutarate <=> dTDP-4-oxo-2-deoxy-beta-L-xylose + L-Glutamate (R11475, EC 2.6.1.-). Catalysed by dTDP-4-amino-4,6-dideoxy-D-glucose/dTDP-4-amino-2,4-dideoxy-beta-L-xylose transaminase: ACFGVR_13465.
Enzyme N6-(dihydrolipoyl)lysine + NAD+ <=> Enzyme N6-(lipoyl)lysine + NADH + H+ (R07618, EC 1.8.1.4). Catalysed by dihydrolipoyl dehydrogenase: lpdA.

[Modules complete in this genome]
Histidine biosynthesis, PRPP => histidine (M00026)
C5 isoprenoid biosynthesis, non-mevalonate pathway (M00096)
